Fatty acid activation in an organism or community that the file does not name
Subsystem of EcuniculiEC2 (maureencarey/paradigm), a genome-scale metabolic model of an organism or community that the file does not name. It holds 7 reactions and 2 genes.
The model file names no subsystems; reactions are grouped by the subsystem or pathway that their identifiers have in BiGG, VMH, KEGG or MetaCyc, so a group may be only a fragment of its pathway.

1. Fatty acid  CoA ligase  octadecanoate (FACOAL180), EC 6.2.1.3
   ATP + CoA + Octadecanoate (n-C18:0) → AMP + Diphosphate + Stearoyl-CoA (n-C18:0CoA)  (cytosol)
   Genes: AEWQ_100830-t26_1-p1

2. Linoleic acid:CoA ligase (AMP-forming) (FACOAL1821), EC 6.2.1.3
   ATP + CoA + Linoleic acid (all cis C18:2) n-6 → AMP + Linoleic coenzyme A + Diphosphate  (cytosol)
   Genes: AEWQ_100810-t26_1-p1 or AEWQ_100830-t26_1-p1

3. Fatty acid  CoA ligase  hexadecenoate (FACOAL161)
   ATP + CoA + Hexadecenoate (n-C16:1) → AMP + Hexadecenoyl-CoA (n-C16:1CoA) + Diphosphate  (cytosol)
   Genes: AEWQ_100810-t26_1-p1 or AEWQ_100830-t26_1-p1

4. Gamma-Linolenic acid:CoA ligase (AMP-forming) (FACOAL1831)
   ATP + CoA + Gamma-linolenic acid → AMP + Gamma-linolenoyl-CoA + Diphosphate  (cytosol)
   Genes: AEWQ_100810-t26_1-p1 or AEWQ_100830-t26_1-p1

5. Fatty acid  CoA ligase  hexadecanoate (FACOAL160), EC 6.2.1.3
   ATP + CoA + Hexadecanoate (n-C16:0) → AMP + Palmitoyl-CoA (n-C16:0CoA) + Diphosphate  (cytosol)
   Genes: AEWQ_100810-t26_1-p1 or AEWQ_100830-t26_1-p1

6. Fatty acid  CoA ligase  octadecenoate (FACOAL181)
   ATP + CoA + Octadecenoate (n-C18:1) → AMP + Octadecenoyl-CoA (n-C18:1CoA) + Diphosphate  (cytosol)
   Genes: AEWQ_100810-t26_1-p1 or AEWQ_100830-t26_1-p1

7. Alpha-Linolenic acid:CoA ligase (AMP-forming) (FACOAL1832), EC 6.2.1.3
   ATP + CoA + Alpha-Linolenic acid, C18:3, n-3 → AMP + Alpha-Linolenoyl-CoA + Diphosphate  (cytosol)
   Genes: AEWQ_100810-t26_1-p1 or AEWQ_100830-t26_1-p1